Glyoxylate and dicarboxylate metabolism in an organism or community that the file does not name
Subsystem of mit1002_rast_omegga.mdl (wosnat/alteromonas_curation_feb2025), a genome-scale metabolic model of an organism or community that the file does not name. It holds 9 reactions and 10 genes.
The model file names no subsystems; reactions are grouped by the subsystem or pathway that their identifiers have in BiGG, VMH, KEGG or MetaCyc, so a group may be only a fragment of its pathway.

reaction | equation | compartment | EC | gene rule | PMID
(R)-Glycerate:NAD+ oxidoreductase | NAD + Glycerate <-> NADH + H+ + Tartronate semialdehyde | cytosol | 1.1.1.60 | 1897_gene | -
hydroxypyruvate aldose-ketose-isomerase | Hydroxypyruvate <-> Tartronate semialdehyde | cytosol | 5.3.1.22 | 354_gene | -
(R)-Glycerate:NADP+ oxidoreductase | NADP + Glycerate <-> NADPH + H+ + Tartronate semialdehyde | cytosol | 1.1.1.60 | 1897_gene | -
isocitrate glyoxylate-lyase (succinate-forming) | Isocitrate -> Succinate + Glyoxalate | cytosol | 4.1.3.1 | 2733_gene | -
aldehyde dehydrogenase (glyoxylate, NAD) | H2O + NAD + Glyoxalate <-> NADH + 2 H+ + Oxalate | cytosol | - | 517_gene | -
4-hydroxy-2-oxoglutarate glyoxylate-lyase (pyruvate-forming) | 4-Hydroxy-2-oxoglutarate <-> Pyruvate + Glyoxalate | cytosol | 4.1.3.16, 4.1.3.42 | 2349_gene | -
hydrogen-peroxide:hydrogen-peroxide oxidoreductase | 2 H2O + O2 -> 2 H2O2 | cytosol | 1.11.1.6, 1.11.1.21 | 447_gene and 2381_gene | -
10-Formyltetrahydrofolate amidohydrolase | H2O + 10-Formyltetrahydrofolate -> Formate + H+ + Tetrahydrofolate | cytosol | 3.5.1.10 | 385_gene | -
2-Phosphoglycolate phosphohydrolase | H2O + 2-Phosphoglycolate -> Phosphate + Glycolate | cytosol | 3.1.3.18 | 2146_gene or 1657_gene | -

Genes: 1897_gene, 2733_gene, 354_gene, 517_gene, 447_gene, 2381_gene, 2349_gene, 385_gene, 2146_gene, 1657_gene